KBase model GCF_000747345.1: Exchange and demand reactions
Organism: Bacillus sp. X1(2014)
119 reactions.

Boundary reactions, extracellular space, leaves the system: Gly-Gln; GLCN; BET; Gly-Cys; L-Aspartate; D-Mannitol; L-methionine R-oxide; Sulfoacetate; Deoxyguanosine; hexanesulfonate; Acetoacetate; Gly-Met; Taurine; Thymidine; L-Cysteate; Inosine; gly-asp-L; Vitamin B12; N-Acetyl-D-glucosamine; CELB; L-Alanine; Deoxycytidine; Gly-Phe; Butyrate; Ornithine; Thyminose; Isethionate; Thiamin; D-Methionine; Sorbitol; Hg2+; Sucrose; Maltose; Nitrite; MOPS; Ala-His; Adenosine; Uracil; Ursin; Uridine; Cys-Gly; H2S2O3; L-Glutamine; L-Valine; Ala-Gln; Cd2+; Cbl; L-alanylglycine; Ala-Leu; BIOT; L-Methionine S-oxide; L-Glutamate; GLUM; L-Arabinose; Pb; L-Methionine; PAN; Arsenate; CO2; Vitamin B12r; L-Arginine; Gly-Tyr; Riboflavin; Galactose; ala-L-asp-L; Gly-Leu; methanesulfonate; ala-L-glu-L; L-Lysine; Nitrate; Ferrichrome; gly-glu-L; Cytidine; Deoxyadenosine; met-L-ala-L; Deoxyinosine; L-Tryptophan; Xylose; L-Leucine; 4-Hydroxy-benzylalcohol; D-Ribose; Arsenite; gly-pro-L; PPi; TRHL; L-Proline; Deoxyuridine; ethanesulfonate; Salicin; L-Isoleucine; Dulcose; D-Mannose; L-Lactate; XAN; HYXN; butanesulfonate; Choline; ala-L-Thr-L; gly-asn-L; D-Fructose.

Boundary reactions, extracellular space, both ways: Ca2+; O2; H+; Sulfate; Cl-; Mn2+; fe3; K+; Co2+; Phosphate; Cu2+; Zn2+; Mg; D-Glucose; NH3; Na+; H2O.

Boundary reactions, cytosol, leaves the system: Biomass; glycogen(n-1).